One subsystem of AGORA2 Escherichia coli 2362 75, a genome-scale metabolic model of Escherichia coli 2362 75, version 2.01: 4 reactions and 5 genes.

1. N-Methyl-2-oxoglutaramate methylamidohydrolase
   H2O + N-Methyl-2-oxoglutaramate <=> 2-Oxoglutarate + methylammonium  (cytosol)
   Genes: EC236275_RS00395

2. Octopamine hydro-lyase (deaminating)
   p-Hydroxyphenylethanolamine <=> (4-hydroxyphenyl)acetaldehyde + Ammonium  (cytosol)
   Genes: WP_001339803.1 or EC236275_RS08810

3. NADH:trimethylamine-N-oxide oxidoreductase, irreversible
   FAD + H2O + trimethylamine => FADH2 + H+ + Trimethylamine N-oxide  (cytosol)
   Genes: EC236275_RS10925 or EC236275_RS09630

4. NADH:trimethylamine-N-oxide oxidorductase, irreversible
   2 H+ + NADH + Trimethylamine N-oxide => H2O + NAD+ + trimethylamine  (cytosol)
   Genes: EC236275_RS09630 or EC236275_RS10925

Subsystem: Primary amine metabolism